Metabolic pathways - Gloeobacter violaceus (part 1 of 6)
KEGG pathway gvi01100
Organism: Gloeobacter violaceus (Prokaryotes > Bacteria > Cyanobacteriota > Gloeobacter)
Projected from a reference pathway through KEGG orthologs, so not all of it need apply to this organism.
Class: Pathway map

## Fatty acid biosynthesis, elongation (module M00083, complete in this genome)
1) Acetyl-[acyl-carrier protein] + Malonyl-[acyl-carrier protein] <=> Acetoacetyl-[acp]. Acetyl-[acyl-carrier protein] + Malonyl-[acyl-carrier protein] <=> Acetoacetyl-[acp] + CO2 + Acyl-carrier protein (R04355, EC 2.3.1.179). Catalysed by 3-oxoacyl-[acyl-carrier-protein] synthase II: gll1091, gll2520, gll4014.
2) Acetoacetyl-[acp] <=> (3R)-3-Hydroxybutanoyl-[acyl-carrier protein]. (3R)-3-Hydroxybutanoyl-[acyl-carrier protein] + NADP+ <=> Acetoacetyl-[acp] + NADPH + H+ (R04533, EC 1.1.1.100). Catalysed by 3-oxoacyl-[acyl-carrier protein] reductase: glr3506.
3) (3R)-3-Hydroxybutanoyl-[acyl-carrier protein] <=> But-2-enoyl-[acyl-carrier protein]. (3R)-3-Hydroxybutanoyl-[acyl-carrier protein] <=> But-2-enoyl-[acyl-carrier protein] + H2O (R04428, EC 4.2.1.59). Catalysed by 3-hydroxyacyl-[acyl-carrier-protein] dehydratase: glr1866.
4) But-2-enoyl-[acyl-carrier protein] <=> Butyryl-[acp]. Butyryl-[acp] + NAD+ <=> But-2-enoyl-[acyl-carrier protein] + NADH + H+ (R04429, EC 1.3.1.9). Catalysed by enoyl-[acyl-carrier protein] reductase I: glr4188. Alternatively: Butyryl-[acp] + NADP+ <=> But-2-enoyl-[acyl-carrier protein] + NADPH + H+ (R04430, EC 1.3.1.10). Catalysed by enoyl-[acyl-carrier protein] reductase I: glr4188.
5) Butyryl-[acp] + Malonyl-[acyl-carrier protein] <=> 3-Oxohexanoyl-[acp]. Butyryl-[acp] + Malonyl-[acyl-carrier protein] <=> 3-Oxohexanoyl-[acp] + CO2 + Acyl-carrier protein (R04952, EC 2.3.1.179). Catalysed by 3-oxoacyl-[acyl-carrier-protein] synthase II: gll1091, gll2520, gll4014.
6) 3-Oxohexanoyl-[acp] <=> (3R)-3-Hydroxyhexanoyl-[acyl-carrier protein]. (3R)-3-Hydroxyhexanoyl-[acyl-carrier protein] + NADP+ <=> 3-Oxohexanoyl-[acp] + NADPH + H+ (R04953, EC 1.1.1.100). Catalysed by 3-oxoacyl-[acyl-carrier protein] reductase: glr3506.
7) (3R)-3-Hydroxyhexanoyl-[acyl-carrier protein] <=> trans-Hex-2-enoyl-[acp]. (3R)-3-Hydroxyhexanoyl-[acyl-carrier protein] <=> trans-Hex-2-enoyl-[acp] + H2O (R04954, EC 4.2.1.59). Catalysed by 3-hydroxyacyl-[acyl-carrier-protein] dehydratase: glr1866.
8) trans-Hex-2-enoyl-[acp] <=> Hexanoyl-[acp]. Hexanoyl-[acp] + NAD+ <=> trans-Hex-2-enoyl-[acp] + NADH + H+ (R04955, EC 1.3.1.9). Catalysed by enoyl-[acyl-carrier protein] reductase I: glr4188. Alternatively: Hexanoyl-[acp] + NADP+ <=> trans-Hex-2-enoyl-[acp] + NADPH + H+ (R04956, EC 1.3.1.10). Catalysed by enoyl-[acyl-carrier protein] reductase I: glr4188.
9) Hexanoyl-[acp] + Malonyl-[acyl-carrier protein] <=> 3-Oxooctanoyl-[acp]. Hexanoyl-[acp] + Malonyl-[acyl-carrier protein] <=> 3-Oxooctanoyl-[acp] + CO2 + Acyl-carrier protein (R04957, EC 2.3.1.179). Catalysed by 3-oxoacyl-[acyl-carrier-protein] synthase II: gll1091, gll2520, gll4014.
10) 3-Oxooctanoyl-[acp] <=> (3R)-3-Hydroxyoctanoyl-[acyl-carrier protein]. (3R)-3-Hydroxyoctanoyl-[acyl-carrier protein] + NADP+ <=> 3-Oxooctanoyl-[acp] + NADPH + H+ (R04536, EC 1.1.1.100). Catalysed by 3-oxoacyl-[acyl-carrier protein] reductase: glr3506.
11) (3R)-3-Hydroxyoctanoyl-[acyl-carrier protein] <=> trans-Oct-2-enoyl-[acp]. (3R)-3-Hydroxyoctanoyl-[acyl-carrier protein] <=> trans-Oct-2-enoyl-[acp] + H2O (R04537, EC 4.2.1.59). Catalysed by 3-hydroxyacyl-[acyl-carrier-protein] dehydratase: glr1866.
12) trans-Oct-2-enoyl-[acp] <=> Octanoyl-[acp]. Octanoyl-[acp] + NAD+ <=> trans-Oct-2-enoyl-[acp] + NADH + H+ (R04958, EC 1.3.1.9). Catalysed by enoyl-[acyl-carrier protein] reductase I: glr4188. Alternatively: Octanoyl-[acp] + NADP+ <=> trans-Oct-2-enoyl-[acp] + NADPH + H+ (R04959, EC 1.3.1.10). Catalysed by enoyl-[acyl-carrier protein] reductase I: glr4188.
13) Octanoyl-[acp] + Malonyl-[acyl-carrier protein] <=> 3-Oxodecanoyl-[acp]. Octanoyl-[acp] + Malonyl-[acyl-carrier protein] <=> 3-Oxodecanoyl-[acp] + CO2 + Acyl-carrier protein (R04960, EC 2.3.1.179). Catalysed by 3-oxoacyl-[acyl-carrier-protein] synthase II: gll1091, gll2520, gll4014.
14) 3-Oxodecanoyl-[acp] <=> (3R)-3-Hydroxydecanoyl-[acyl-carrier protein]. (3R)-3-Hydroxydecanoyl-[acyl-carrier protein] + NADP+ <=> 3-Oxodecanoyl-[acp] + NADPH (R04534, EC 1.1.1.100). Catalysed by 3-oxoacyl-[acyl-carrier protein] reductase: glr3506.
15) (3R)-3-Hydroxydecanoyl-[acyl-carrier protein] <=> trans-Dec-2-enoyl-[acp]. (3R)-3-Hydroxydecanoyl-[acyl-carrier protein] <=> trans-Dec-2-enoyl-[acp] + H2O (R04535, EC 4.2.1.59). Catalysed by 3-hydroxyacyl-[acyl-carrier-protein] dehydratase: glr1866.
16) trans-Dec-2-enoyl-[acp] <=> Decanoyl-[acp]. Decanoyl-[acp] + NAD+ <=> trans-Dec-2-enoyl-[acp] + NADH + H+ (R04961, EC 1.3.1.9). Catalysed by enoyl-[acyl-carrier protein] reductase I: glr4188. Alternatively: Decanoyl-[acp] + NADP+ <=> trans-Dec-2-enoyl-[acp] + NADPH + H+ (R04962, EC 1.3.1.10). Catalysed by enoyl-[acyl-carrier protein] reductase I: glr4188.
17) Decanoyl-[acp] + Malonyl-[acyl-carrier protein] <=> 3-Oxododecanoyl-[acp]. Decanoyl-[acp] + Malonyl-[acyl-carrier protein] <=> 3-Oxododecanoyl-[acp] + CO2 + Acyl-carrier protein (R04963, EC 2.3.1.179). Catalysed by 3-oxoacyl-[acyl-carrier-protein] synthase II: gll1091, gll2520, gll4014.
18) 3-Oxododecanoyl-[acp] <=> (3R)-3-Hydroxydodecanoyl-[acyl-carrier protein]. (3R)-3-Hydroxydodecanoyl-[acyl-carrier protein] + NADP+ <=> 3-Oxododecanoyl-[acp] + NADPH + H+ (R04964, EC 1.1.1.100). Catalysed by 3-oxoacyl-[acyl-carrier protein] reductase: glr3506.
19) (3R)-3-Hydroxydodecanoyl-[acyl-carrier protein] <=> trans-Dodec-2-enoyl-[acp]. (3R)-3-Hydroxydodecanoyl-[acyl-carrier protein] <=> trans-Dodec-2-enoyl-[acp] + H2O (R04965, EC 4.2.1.59). Catalysed by 3-hydroxyacyl-[acyl-carrier-protein] dehydratase: glr1866.
20) trans-Dodec-2-enoyl-[acp] <=> Dodecanoyl-[acyl-carrier protein]. Dodecanoyl-[acyl-carrier protein] + NAD+ <=> trans-Dodec-2-enoyl-[acp] + NADH + H+ (R04724, EC 1.3.1.9). Catalysed by enoyl-[acyl-carrier protein] reductase I: glr4188. Alternatively: Dodecanoyl-[acyl-carrier protein] + NADP+ <=> trans-Dodec-2-enoyl-[acp] + NADPH + H+ (R04725, EC 1.3.1.10). Catalysed by enoyl-[acyl-carrier protein] reductase I: glr4188.
21) Dodecanoyl-[acyl-carrier protein] + Malonyl-[acyl-carrier protein] <=> 3-Oxotetradecanoyl-[acp]. Dodecanoyl-[acyl-carrier protein] + Malonyl-[acyl-carrier protein] <=> 3-Oxotetradecanoyl-[acp] + CO2 + Acyl-carrier protein (R04726, EC 2.3.1.179). Catalysed by 3-oxoacyl-[acyl-carrier-protein] synthase II: gll1091, gll2520, gll4014.
22) 3-Oxotetradecanoyl-[acp] <=> (3R)-3-Hydroxytetradecanoyl-[acyl-carrier protein]. (3R)-3-Hydroxytetradecanoyl-[acyl-carrier protein] + NADP+ <=> 3-Oxotetradecanoyl-[acp] + NADPH + H+ (R04566, EC 1.1.1.100). Catalysed by 3-oxoacyl-[acyl-carrier protein] reductase: glr3506.
23) (3R)-3-Hydroxytetradecanoyl-[acyl-carrier protein] <=> trans-Tetradec-2-enoyl-[acp]. (3R)-3-Hydroxytetradecanoyl-[acyl-carrier protein] <=> trans-Tetradec-2-enoyl-[acp] + H2O (R04568, EC 4.2.1.59). Catalysed by 3-hydroxyacyl-[acyl-carrier-protein] dehydratase: glr1866.
24) trans-Tetradec-2-enoyl-[acp] <=> Tetradecanoyl-[acp]. Tetradecanoyl-[acp] + NAD+ <=> trans-Tetradec-2-enoyl-[acp] + NADH + H+ (R04966, EC 1.3.1.9). Catalysed by enoyl-[acyl-carrier protein] reductase I: glr4188. Alternatively: Tetradecanoyl-[acp] + NADP+ <=> trans-Tetradec-2-enoyl-[acp] + NADPH + H+ (R04967, EC 1.3.1.10). Catalysed by enoyl-[acyl-carrier protein] reductase I: glr4188.
25) Tetradecanoyl-[acp] + Malonyl-[acyl-carrier protein] <=> 3-Oxohexadecanoyl-[acp]. Tetradecanoyl-[acp] + Malonyl-[acyl-carrier protein] <=> 3-Oxohexadecanoyl-[acp] + CO2 + Acyl-carrier protein (R04968, EC 2.3.1.179). Catalysed by 3-oxoacyl-[acyl-carrier-protein] synthase II: gll1091, gll2520, gll4014.
26) 3-Oxohexadecanoyl-[acp] <=> (3R)-3-Hydroxypalmitoyl-[acyl-carrier protein]. (3R)-3-Hydroxypalmitoyl-[acyl-carrier protein] + NADP+ <=> 3-Oxohexadecanoyl-[acp] + NADPH + H+ (R04543, EC 1.1.1.100). Catalysed by 3-oxoacyl-[acyl-carrier protein] reductase: glr3506.
27) (3R)-3-Hydroxypalmitoyl-[acyl-carrier protein] <=> trans-Hexadec-2-enoyl-[acp]. (3R)-3-Hydroxypalmitoyl-[acyl-carrier protein] <=> trans-Hexadec-2-enoyl-[acp] + H2O (R04544, EC 4.2.1.59). Catalysed by 3-hydroxyacyl-[acyl-carrier-protein] dehydratase: glr1866.
28) trans-Hexadec-2-enoyl-[acp] <=> Hexadecanoyl-[acp]. Hexadecanoyl-[acp] + NAD+ <=> trans-Hexadec-2-enoyl-[acp] + NADH + H+ (R04969, EC 1.3.1.9). Catalysed by enoyl-[acyl-carrier protein] reductase I: glr4188. Alternatively: Hexadecanoyl-[acp] + NADP+ <=> trans-Hexadec-2-enoyl-[acp] + NADPH + H+ (R04970, EC 1.3.1.10). Catalysed by enoyl-[acyl-carrier protein] reductase I: glr4188.

## Reductive pentose phosphate cycle (Calvin cycle) (module M00165, complete in this genome)
1) CO2 + D-Ribulose 1,5-bisphosphate <=> 3-Phospho-D-glycerate. D-Ribulose 1,5-bisphosphate + CO2 + H2O <=> 2 3-Phospho-D-glycerate (R00024, EC 4.1.1.39). Catalysed by ribulose-bisphosphate carboxylase large chain: rbcL (glr2156); ribulose-bisphosphate carboxylase small chain: rbcS (glr2158).
2) 3-Phospho-D-glycerate <=> 3-Phospho-D-glyceroyl phosphate. ATP + 3-Phospho-D-glycerate <=> ADP + 3-Phospho-D-glyceroyl phosphate (R01512, EC 2.7.2.3). Catalysed by phosphoglycerate kinase: pgk (glr2313).
3) 3-Phospho-D-glyceroyl phosphate <=> D-Glyceraldehyde 3-phosphate. D-Glyceraldehyde 3-phosphate + Orthophosphate + NAD+ <=> 3-Phospho-D-glyceroyl phosphate + NADH + H+ (R01061, EC 1.2.1.12, 1.2.1.59). Catalysed by glyceraldehyde 3-phosphate dehydrogenase (phosphorylating): gap1 (gll3325); glyceraldehyde-3-phosphate dehydrogenase (NAD(P)+) (phosphorylating): gap1 (glr0530). Alternatively: D-Glyceraldehyde 3-phosphate + Orthophosphate + NADP+ <=> 3-Phospho-D-glyceroyl phosphate + NADPH + H+ (R01063, EC 1.2.1.59). Catalysed by glyceraldehyde-3-phosphate dehydrogenase (NAD(P)+) (phosphorylating): gap1.
4) D-Glyceraldehyde 3-phosphate <=> Glycerone phosphate (R01015, EC 5.3.1.1). Catalysed by triosephosphate isomerase (TIM): tpi (gll1040).
5) D-Glyceraldehyde 3-phosphate + Glycerone phosphate <=> D-Fructose 1,6-bisphosphate. D-Fructose 1,6-bisphosphate <=> Glycerone phosphate + D-Glyceraldehyde 3-phosphate (R01068, EC 4.1.2.13). Catalysed by fructose-bisphosphate aldolase, class II: fda (gll0752); fructose-bisphosphate aldolase, class I: fda (gll1025).
6) D-Fructose 1,6-bisphosphate <=> D-Fructose 6-phosphate. D-Fructose 1,6-bisphosphate + H2O <=> D-Fructose 6-phosphate + Orthophosphate (R00762, EC 3.1.3.11). Catalysed by fructose-1,6-bisphosphatase I: fbp (glr3129); fructose-1,6-bisphosphatase II / sedoheptulose-1,7-bisphosphatase: fbp (glr3342).
7) D-Fructose 6-phosphate + D-Glyceraldehyde 3-phosphate <=> D-Erythrose 4-phosphate + D-Xylulose 5-phosphate (R01067, EC 2.2.1.1). Catalysed by transketolase: glr2297.
8) D-Erythrose 4-phosphate + Glycerone phosphate <=> Sedoheptulose 1,7-bisphosphate. Sedoheptulose 1,7-bisphosphate <=> Glycerone phosphate + D-Erythrose 4-phosphate (R01829, EC 4.1.2.13). Catalysed by fructose-bisphosphate aldolase, class II: fda; fructose-bisphosphate aldolase, class I: fda.
9) From the product of step 7: D-Erythrose 4-phosphate + D-Fructose 6-phosphate <=> Sedoheptulose 7-phosphate + D-Glyceraldehyde 3-phosphate. Sedoheptulose 7-phosphate + D-Glyceraldehyde 3-phosphate <=> D-Erythrose 4-phosphate + D-Fructose 6-phosphate (R08575, EC 2.2.1.2). Catalysed by transaldolase: gll1597, glr3377.
10) From the product of step 8: Sedoheptulose 1,7-bisphosphate <=> Sedoheptulose 7-phosphate. Sedoheptulose 1,7-bisphosphate + H2O <=> Sedoheptulose 7-phosphate + Orthophosphate (R01845, EC 3.1.3.11, 3.1.3.37). Catalysed by fructose-1,6-bisphosphatase II / sedoheptulose-1,7-bisphosphatase: fbp.
11) Sedoheptulose 7-phosphate + D-Glyceraldehyde 3-phosphate <=> D-Ribose 5-phosphate + D-Xylulose 5-phosphate (R01641, EC 2.2.1.1). Catalysed by transketolase: glr2297.
12) D-Ribose 5-phosphate <=> D-Ribulose 5-phosphate (R01056, EC 5.3.1.6). Catalysed by ribose 5-phosphate isomerase A: rpiA (gll0030); ribose 5-phosphate isomerase B: gll1688.
13) From the product of step 11: D-Xylulose 5-phosphate <=> D-Ribulose 5-phosphate. D-Ribulose 5-phosphate <=> D-Xylulose 5-phosphate (R01529, EC 5.1.3.1). Catalysed by ribulose-phosphate 3-epimerase: gll3548.
14) D-Ribulose 5-phosphate <=> D-Ribulose 1,5-bisphosphate. ATP + D-Ribulose 5-phosphate <=> ADP + D-Ribulose 1,5-bisphosphate (R01523, EC 2.7.1.19). Catalysed by phosphoribulokinase: prk (gll2122), prk (glr2296), prk (glr4424).

## Pentose phosphate pathway (Pentose phosphate cycle) (module M00004, complete in this genome)
1) beta-D-Glucose 6-phosphate <=> D-Glucono-1,5-lactone 6-phosphate. beta-D-Glucose 6-phosphate + NADP+ <=> D-Glucono-1,5-lactone 6-phosphate + NADPH + H+ (R02736, EC 1.1.1.363, 1.1.1.49). Catalysed by glucose-6-phosphate 1-dehydrogenase: zwf (gll1170), zwf (glr3178). Alternatively: beta-D-Glucose 6-phosphate + NAD+ <=> D-Glucono-1,5-lactone 6-phosphate + NADH + H+ (R10907, EC 1.1.1.363). Catalysed by glucose-6-phosphate 1-dehydrogenase: zwf.
2) D-Glucono-1,5-lactone 6-phosphate <=> 6-Phospho-D-gluconate. D-Glucono-1,5-lactone 6-phosphate + H2O <=> 6-Phospho-D-gluconate (R02035, EC 3.1.1.31). Catalysed by 6-phosphogluconolactonase: glr3180.
3) 6-Phospho-D-gluconate <=> D-Ribulose 5-phosphate. 6-Phospho-D-gluconate + NADP+ <=> D-Ribulose 5-phosphate + CO2 + NADPH + H+ (R01528, EC 1.1.1.44). Catalysed by 6-phosphogluconate dehydrogenase: gll1117. Alternatively: 6-Phospho-D-gluconate + NAD+ <=> D-Ribulose 5-phosphate + CO2 + NADH + H+ (R10221, EC 1.1.1.343). Catalysed by 6-phosphogluconate dehydrogenase: gll1117.
4) D-Ribulose 5-phosphate <=> D-Xylulose 5-phosphate. Reaction R01529 (gll3548), as in step 13 of module M00165.
5) From the product of step 3: D-Ribulose 5-phosphate <=> D-Ribose 5-phosphate. Reaction R01056 (rpiA, gll1688), as in step 12 of module M00165.
6) D-Ribose 5-phosphate + D-Xylulose 5-phosphate <=> Sedoheptulose 7-phosphate + D-Glyceraldehyde 3-phosphate. Reaction R01641 (glr2297), as in step 11 of module M00165.
7) Sedoheptulose 7-phosphate + D-Glyceraldehyde 3-phosphate <=> D-Erythrose 4-phosphate + D-Fructose 6-phosphate. Reaction R08575 (gll1597, glr3377), as in step 9 of module M00165.
8) D-Erythrose 4-phosphate + D-Xylulose 5-phosphate <=> D-Fructose 6-phosphate + D-Glyceraldehyde 3-phosphate. Reaction R01067 (glr2297), as in step 7 of module M00165.
9) D-Fructose 6-phosphate <=> alpha-D-Glucose 6-phosphate. alpha-D-Glucose 6-phosphate <=> D-Fructose 6-phosphate (R13199, EC 5.3.1.9). Catalysed by glucose-6-phosphate isomerase: gll1692.
10) alpha-D-Glucose 6-phosphate <=> beta-D-Glucose 6-phosphate (R02739, EC 5.3.1.9). Catalysed by glucose-6-phosphate isomerase: gll1692.

## Valine/isoleucine biosynthesis, pyruvate => valine / 2-oxobutanoate => isoleucine (module M00019, complete in this genome)
1) Pyruvate <=> (S)-2-Acetolactate. (S)-2-Acetolactate + CO2 <=> 2 Pyruvate (R00226, EC 2.2.1.6). Catalysed by acetolactate synthase I/II/III large subunit: ilvB (gll2804), ilvG (glr3279); acetolactate synthase I/III small subunit: ilvN (gll1136).
2) (S)-2-Acetolactate <=> 3-Hydroxy-3-methyl-2-oxobutanoic acid (R05071, EC 1.1.1.86). Catalysed by ketol-acid reductoisomerase: ilvC (gll2657).
3) 3-Hydroxy-3-methyl-2-oxobutanoic acid => (R)-2,3-Dihydroxy-3-methylbutanoate. (R)-2,3-Dihydroxy-3-methylbutanoate + NADP+ <=> 3-Hydroxy-3-methyl-2-oxobutanoic acid + NADPH + H+ (R04440, EC 1.1.1.86). Catalysed by ketol-acid reductoisomerase: ilvC.
  Alternative to steps 2-3: (S)-2-Acetolactate => (R)-2,3-Dihydroxy-3-methylbutanoate. (R)-2,3-Dihydroxy-3-methylbutanoate + NADP+ <=> (S)-2-Acetolactate + NADPH + H+ (R04439, EC 1.1.1.86). Catalysed by ketol-acid reductoisomerase: ilvC.
4) (R)-2,3-Dihydroxy-3-methylbutanoate <=> 3-Methyl-2-oxobutanoic acid. (R)-2,3-Dihydroxy-3-methylbutanoate <=> 3-Methyl-2-oxobutanoic acid + H2O (R04441, EC 4.2.1.9). Catalysed by dihydroxy-acid dehydratase: ilvD (gll3168).
5) 3-Methyl-2-oxobutanoic acid <=> L-Valine. L-Valine + 2-Oxoglutarate <=> 3-Methyl-2-oxobutanoic acid + L-Glutamate (R01214, EC 2.6.1.42). Catalysed by branched-chain amino acid aminotransferase: gll1225, ilvE (gll2582).
6) New starting compound: 2-Oxobutanoate <=> (S)-2-Aceto-2-hydroxybutanoate. Pyruvate + 2-Oxobutanoate <=> (S)-2-Aceto-2-hydroxybutanoate + CO2 (R08648, EC 2.2.1.6). Catalysed by acetolactate synthase I/II/III large subunit: ilvB, ilvG; acetolactate synthase I/III small subunit: ilvN.
7) (S)-2-Aceto-2-hydroxybutanoate <=> (R)-3-Hydroxy-3-methyl-2-oxopentanoate (R05069, EC 1.1.1.86). Catalysed by ketol-acid reductoisomerase: ilvC.
8) (R)-3-Hydroxy-3-methyl-2-oxopentanoate => (R)-2,3-Dihydroxy-3-methylpentanoate. (R)-2,3-Dihydroxy-3-methylpentanoate + NADP+ <=> (R)-3-Hydroxy-3-methyl-2-oxopentanoate + NADPH + H+ (R05068, EC 1.1.1.86). Catalysed by ketol-acid reductoisomerase: ilvC.
9) (R)-2,3-Dihydroxy-3-methylpentanoate <=> (S)-3-Methyl-2-oxopentanoic acid. (R)-2,3-Dihydroxy-3-methylpentanoate <=> (S)-3-Methyl-2-oxopentanoic acid + H2O (R05070, EC 4.2.1.9). Catalysed by dihydroxy-acid dehydratase: ilvD.
10) (S)-3-Methyl-2-oxopentanoic acid <=> L-Isoleucine. L-Isoleucine + 2-Oxoglutarate <=> (S)-3-Methyl-2-oxopentanoic acid + L-Glutamate (R02199, EC 2.6.1.42). Catalysed by branched-chain amino acid aminotransferase: gll1225, ilvE.

## De novo purine biosynthesis, PRPP + glutamine => IMP (module M00048, complete in this genome)
1) 5-Phospho-alpha-D-ribose 1-diphosphate + L-Glutamine <=> 5-Phosphoribosylamine. 5-Phosphoribosylamine + Diphosphate + L-Glutamate <=> L-Glutamine + 5-Phospho-alpha-D-ribose 1-diphosphate + H2O (R01072, EC 2.4.2.14). Catalysed by amidophosphoribosyltransferase: purF (glr2114).
2) 5-Phosphoribosylamine <=> 5'-Phosphoribosylglycinamide. ATP + 5-Phosphoribosylamine + Glycine <=> ADP + Orthophosphate + 5'-Phosphoribosylglycinamide (R04144, EC 6.3.4.13). Catalysed by phosphoribosylamine---glycine ligase: purD (glr2779).
3) 5'-Phosphoribosylglycinamide <=> 5'-Phosphoribosyl-N-formylglycinamide. 10-Formyltetrahydrofolate + 5'-Phosphoribosylglycinamide <=> Tetrahydrofolate + 5'-Phosphoribosyl-N-formylglycinamide (R04325, EC 2.1.2.2). Catalysed by phosphoribosylglycinamide formyltransferase 1: purN (glr1401).
4) 5'-Phosphoribosyl-N-formylglycinamide <=> 2-(Formamido)-N1-(5'-phosphoribosyl)acetamidine. ATP + 5'-Phosphoribosyl-N-formylglycinamide + L-Glutamine + H2O <=> ADP + Orthophosphate + 2-(Formamido)-N1-(5'-phosphoribosyl)acetamidine + L-Glutamate (R04463, EC 6.3.5.3). Catalysed by phosphoribosylformylglycinamidine synthase subunit PurS: ORF_ID:gsl0442 (gsl0442); phosphoribosylformylglycinamidine synthase subunit PurQ / glutaminase: purQ (glr1325); phosphoribosylformylglycinamidine synthase subunit PurL: purL (glr2113).
5) 2-(Formamido)-N1-(5'-phosphoribosyl)acetamidine <=> Aminoimidazole ribotide. ATP + 2-(Formamido)-N1-(5'-phosphoribosyl)acetamidine <=> ADP + Orthophosphate + Aminoimidazole ribotide (R04208, EC 6.3.3.1). Catalysed by phosphoribosylformylglycinamidine cyclo-ligase: purM (gll0720).
6) Aminoimidazole ribotide <=> 5-Carboxyamino-1-(5-phospho-D-ribosyl)imidazole. ATP + Aminoimidazole ribotide + HCO3- <=> ADP + Orthophosphate + 5-Carboxyamino-1-(5-phospho-D-ribosyl)imidazole (R07404, EC 6.3.4.18). Catalysed by 5-(carboxyamino)imidazole ribonucleotide synthase: purK (gll1252).
7) 5-Carboxyamino-1-(5-phospho-D-ribosyl)imidazole <=> 1-(5-Phospho-D-ribosyl)-5-amino-4-imidazolecarboxylate (R07405, EC 5.4.99.18). Catalysed by 5-(carboxyamino)imidazole ribonucleotide mutase: purE (gll1251).
8) 1-(5-Phospho-D-ribosyl)-5-amino-4-imidazolecarboxylate <=> 1-(5'-Phosphoribosyl)-5-amino-4-(N-succinocarboxamide)-imidazole. ATP + 1-(5-Phospho-D-ribosyl)-5-amino-4-imidazolecarboxylate + L-Aspartate <=> ADP + Orthophosphate + 1-(5'-Phosphoribosyl)-5-amino-4-(N-succinocarboxamide)-imidazole (R04591, EC 6.3.2.6). Catalysed by phosphoribosylaminoimidazole-succinocarboxamide synthase: purC (glr1916).
9) 1-(5'-Phosphoribosyl)-5-amino-4-(N-succinocarboxamide)-imidazole <=> 1-(5'-Phosphoribosyl)-5-amino-4-imidazolecarboxamide. 1-(5'-Phosphoribosyl)-5-amino-4-(N-succinocarboxamide)-imidazole <=> Fumarate + 1-(5'-Phosphoribosyl)-5-amino-4-imidazolecarboxamide (R04559, EC 4.3.2.2). Catalysed by adenylosuccinate lyase: purB (glr0043).
10) 1-(5'-Phosphoribosyl)-5-amino-4-imidazolecarboxamide <=> 1-(5'-Phosphoribosyl)-5-formamido-4-imidazolecarboxamide. 10-Formyltetrahydrofolate + 1-(5'-Phosphoribosyl)-5-amino-4-imidazolecarboxamide <=> Tetrahydrofolate + 1-(5'-Phosphoribosyl)-5-formamido-4-imidazolecarboxamide (R04560, EC 2.1.2.3). Catalysed by phosphoribosylaminoimidazolecarboxamide formyltransferase / IMP cyclohydrolase: purH (glr0559).
11) 1-(5'-Phosphoribosyl)-5-formamido-4-imidazolecarboxamide <=> IMP. IMP + H2O <=> 1-(5'-Phosphoribosyl)-5-formamido-4-imidazolecarboxamide (R01127, EC 3.5.4.10). Catalysed by phosphoribosylaminoimidazolecarboxamide formyltransferase / IMP cyclohydrolase: purH.

## Heme biosynthesis, plants and bacteria, glutamate => heme (module M00121, complete in this genome)
1) L-Glutamate <=> L-Glutamyl-tRNA(Glu). tRNA(Glu) + L-Glutamate + ATP <=> L-Glutamyl-tRNA(Glu) + Diphosphate + AMP (R05578, EC 6.1.1.17). Catalysed by glutamyl-tRNA synthetase: gltX (gll2378).
2) L-Glutamyl-tRNA(Glu) <=> (S)-4-Amino-5-oxopentanoate. L-Glutamyl-tRNA(Glu) + NADPH + H+ <=> (S)-4-Amino-5-oxopentanoate + tRNA(Glu) + NADP+ (R04109, EC 1.2.1.70). Catalysed by glutamyl-tRNA reductase: hemA (glr1218).
3) (S)-4-Amino-5-oxopentanoate <=> 5-Aminolevulinate. 5-Aminolevulinate <=> (S)-4-Amino-5-oxopentanoate (R02272, EC 5.4.3.8). Catalysed by glutamate-1-semialdehyde 2,1-aminomutase: hemL (glr0071).
4) 5-Aminolevulinate <=> Porphobilinogen. 2 5-Aminolevulinate <=> Porphobilinogen + 2 H2O (R00036, EC 4.2.1.24). Catalysed by porphobilinogen synthase: hemB (glr4358).
5) Porphobilinogen <=> Hydroxymethylbilane. 4 Porphobilinogen + H2O <=> Hydroxymethylbilane + 4 Ammonia (R00084, EC 2.5.1.61). Catalysed by hydroxymethylbilane synthase: hemC (glr3212).
6) Hydroxymethylbilane <=> Uroporphyrinogen III. Hydroxymethylbilane <=> Uroporphyrinogen III + H2O (R03165, EC 4.2.1.75). Catalysed by uroporphyrinogen III methyltransferase / synthase: hemD (glr1234).
7) Uroporphyrinogen III <=> Coproporphyrinogen III. Uroporphyrinogen III <=> Coproporphyrinogen III + 4 CO2 (R03197, EC 4.1.1.37). Catalysed by uroporphyrinogen decarboxylase: hemE (gll3877).
8) Coproporphyrinogen III <=> Protoporphyrinogen IX. Coproporphyrinogen III + Oxygen <=> Protoporphyrinogen IX + 2 CO2 + 2 H2O (R03220, EC 1.3.3.3). Catalysed by coproporphyrinogen III oxidase: hemF (gll3876).
9) Protoporphyrinogen IX <=> Protoporphyrin. Protoporphyrinogen IX + 3 Oxygen <=> Protoporphyrin + 3 Hydrogen peroxide (R03222, EC 1.3.3.4). Catalysed by protoporphyrinogen/coproporphyrinogen III oxidase: hemG (glr0943). Alternatively: Protoporphyrinogen IX + 3 Acceptor <=> Protoporphyrin + 3 Reduced acceptor (R12605, EC 1.3.99.-). Catalysed by protoporphyrinogen IX oxidase: ORF_ID:gll3040 (gll3040).
10) Protoporphyrin <=> Heme. Protoporphyrin + Fe2+ <=> Heme + 2 H+ (R00310, EC 4.98.1.1). Catalysed by protoporphyrin/coproporphyrin ferrochelatase: hemH (gll0839).

## Histidine biosynthesis, PRPP => histidine (module M00026, complete in this genome)
1) 5-Phospho-alpha-D-ribose 1-diphosphate <=> 1-(5-Phospho-D-ribosyl)-ATP. 1-(5-Phospho-D-ribosyl)-ATP + Diphosphate <=> ATP + 5-Phospho-alpha-D-ribose 1-diphosphate (R01071, EC 2.4.2.17). Catalysed by ATP phosphoribosyltransferase: hisG (glr3383); ATP phosphoribosyltransferase regulatory subunit: hisS (glr2390).
2) 1-(5-Phospho-D-ribosyl)-ATP <=> Phosphoribosyl-AMP. 1-(5-Phospho-D-ribosyl)-ATP + H2O <=> Phosphoribosyl-AMP + Diphosphate (R04035, EC 3.6.1.31). Catalysed by phosphoribosyl-AMP cyclohydrolase / phosphoribosyl-ATP pyrophosphohydrolase: hisIE (glr1211).
3) Phosphoribosyl-AMP <=> 5-(5-Phospho-D-ribosylaminoformimino)-1-(5-phosphoribosyl)-imidazole-4-carboxamide. Phosphoribosyl-AMP + H2O <=> 5-(5-Phospho-D-ribosylaminoformimino)-1-(5-phosphoribosyl)-imidazole-4-carboxamide (R04037, EC 3.5.4.19). Catalysed by phosphoribosyl-AMP cyclohydrolase / phosphoribosyl-ATP pyrophosphohydrolase: hisIE.
4) 5-(5-Phospho-D-ribosylaminoformimino)-1-(5-phosphoribosyl)-imidazole-4-carboxamide <=> N-(5'-Phospho-D-1'-ribulosylformimino)-5-amino-1-(5''-phospho-D-ribosyl)-4-imidazolecarboxamide (R04640, EC 5.3.1.16). Catalysed by phosphoribosylformimino-5-aminoimidazole carboxamide ribotide isomerase: hisA (glr0706).
5) N-(5'-Phospho-D-1'-ribulosylformimino)-5-amino-1-(5''-phospho-D-ribosyl)-4-imidazolecarboxamide <=> D-erythro-1-(Imidazol-4-yl)glycerol 3-phosphate. N-(5'-Phospho-D-1'-ribulosylformimino)-5-amino-1-(5''-phospho-D-ribosyl)-4-imidazolecarboxamide + L-Glutamine <=> D-erythro-1-(Imidazol-4-yl)glycerol 3-phosphate + 1-(5'-Phosphoribosyl)-5-amino-4-imidazolecarboxamide + L-Glutamate (R04558, EC 4.3.2.10). Catalysed by imidazole glycerol-phosphate synthase subunit HisF: hisF (gll4314); imidazole glycerol-phosphate synthase subunit HisH: hisH (glr0407).
6) D-erythro-1-(Imidazol-4-yl)glycerol 3-phosphate <=> 3-(Imidazol-4-yl)-2-oxopropyl phosphate. D-erythro-1-(Imidazol-4-yl)glycerol 3-phosphate <=> 3-(Imidazol-4-yl)-2-oxopropyl phosphate + H2O (R03457, EC 4.2.1.19). Catalysed by imidazoleglycerol-phosphate dehydratase: hisB (gll0769).
7) 3-(Imidazol-4-yl)-2-oxopropyl phosphate <=> L-Histidinol phosphate. L-Histidinol phosphate + 2-Oxoglutarate <=> 3-(Imidazol-4-yl)-2-oxopropyl phosphate + L-Glutamate (R03243, EC 2.6.1.9). Catalysed by histidinol-phosphate aminotransferase: hisC (gll1323), hisC (gll2475).
8) L-Histidinol phosphate <=> L-Histidinol. L-Histidinol phosphate + H2O <=> L-Histidinol + Orthophosphate (R03013, EC 3.1.3.15). Catalysed by histidinol-phosphatase: ORF_ID:glr0190 (glr0190).
9) L-Histidinol <=> L-Histidinal. L-Histidinol + NAD+ <=> L-Histidinal + NADH + H+ (R03012, EC 1.1.1.23). Catalysed by histidinol dehydrogenase: hisD (gll1324).
10) L-Histidinal <=> L-Histidine. L-Histidinal + H2O + NAD+ <=> L-Histidine + NADH + H+ (R01163, EC 1.1.1.23). Catalysed by histidinol dehydrogenase: hisD.

## Lysine biosynthesis, DAP aminotransferase pathway, aspartate => lysine (module M00527, complete in this genome)
1) L-Aspartate <=> 4-Phospho-L-aspartate. ATP + L-Aspartate <=> ADP + 4-Phospho-L-aspartate (R00480, EC 2.7.2.4). Catalysed by aspartate kinase: gll1774.
2) 4-Phospho-L-aspartate <=> L-Aspartate 4-semialdehyde. L-Aspartate 4-semialdehyde + Orthophosphate + NADP+ <=> 4-Phospho-L-aspartate + NADPH + H+ (R02291, EC 1.2.1.11). Catalysed by aspartate-semialdehyde dehydrogenase: glr1017.
3) L-Aspartate 4-semialdehyde <=> (2S,4S)-4-Hydroxy-2,3,4,5-tetrahydrodipicolinate. L-Aspartate 4-semialdehyde + Pyruvate <=> (2S,4S)-4-Hydroxy-2,3,4,5-tetrahydrodipicolinate + H2O (R10147, EC 4.3.3.7). Catalysed by 4-hydroxy-tetrahydrodipicolinate synthase: dapA (glr1018).
4) (2S,4S)-4-Hydroxy-2,3,4,5-tetrahydrodipicolinate <=> 2,3,4,5-Tetrahydrodipicolinate. 2,3,4,5-Tetrahydrodipicolinate + NAD+ + H2O <=> (2S,4S)-4-Hydroxy-2,3,4,5-tetrahydrodipicolinate + NADH + H+ (R04198, EC 1.17.1.8). Catalysed by 4-hydroxy-tetrahydrodipicolinate reductase: dapB (gll1206). Alternatively: 2,3,4,5-Tetrahydrodipicolinate + NADP+ + H2O <=> (2S,4S)-4-Hydroxy-2,3,4,5-tetrahydrodipicolinate + NADPH + H+ (R04199, EC 1.17.1.8). Catalysed by 4-hydroxy-tetrahydrodipicolinate reductase: dapB.
5) 2,3,4,5-Tetrahydrodipicolinate <=> LL-2,6-Diaminoheptanedioate. LL-2,6-Diaminoheptanedioate + 2-Oxoglutarate <=> 2,3,4,5-Tetrahydrodipicolinate + L-Glutamate + H2O (R07613, EC 2.6.1.83). Catalysed by LL-diaminopimelate aminotransferase: ORF_ID:glr4108 (glr4108).
6) LL-2,6-Diaminoheptanedioate <=> meso-2,6-Diaminoheptanedioate (R02735, EC 5.1.1.7). Catalysed by diaminopimelate epimerase: dapF (gll0815).
7) meso-2,6-Diaminoheptanedioate <=> L-Lysine. meso-2,6-Diaminoheptanedioate <=> L-Lysine + CO2 (R00451, EC 4.1.1.20). Catalysed by diaminopimelate decarboxylase: lysA (gll0110).

## Citrate cycle, first carbon oxidation, oxaloacetate => 2-oxoglutarate (module M00010, complete in this genome)
1) Oxaloacetate + Acetyl-CoA <=> Citrate. Citrate + CoA <=> Acetyl-CoA + H2O + Oxaloacetate (R00351, EC 2.3.3.5). Catalysed by 2-methylcitrate synthase: glr3012.
2) Citrate <=> Isocitrate. Citrate <=> cis-Aconitate + H2O (R01325, EC 4.2.1.3). Catalysed by aconitate hydratase A / 2-methylisocitrate dehydratase: glr4087. Then: Isocitrate <=> cis-Aconitate + H2O (R01900, EC 4.2.1.3). Catalysed by aconitate hydratase A / 2-methylisocitrate dehydratase: glr4087. Alternatively: Citrate <=> Isocitrate (R01324, EC 4.2.1.3). Catalysed by aconitate hydratase A / 2-methylisocitrate dehydratase: glr4087.
3) Isocitrate <=> 2-Oxoglutarate. Isocitrate + NADP+ <=> Oxalosuccinate + NADPH + H+ (R01899, EC 1.1.1.42). Catalysed by isocitrate dehydrogenase: ORF_ID:gll3998 (gll3998). Then: Oxalosuccinate <=> 2-Oxoglutarate + CO2 (R00268, EC 1.1.1.42). Catalysed by isocitrate dehydrogenase: ORF_ID:gll3998. Alternatively: Isocitrate + NADP+ <=> 2-Oxoglutarate + CO2 + NADPH + H+ (R00267, EC 1.1.1.42). Catalysed by isocitrate dehydrogenase: ORF_ID:gll3998. Alternatively: Isocitrate + NAD+ <=> 2-Oxoglutarate + CO2 + NADH + H+ (R00709, EC 1.1.1.41). Catalysed by isocitrate dehydrogenase (NAD+): icd (gll3088).

## PreQ1 biosynthesis, GTP => 7-Aminomethyl-7-deazaguanine (module M00988, complete in this genome)
1) GTP <=> Formamidopyrimidine nucleoside triphosphate. GTP + H2O <=> Formamidopyrimidine nucleoside triphosphate (R00428, EC 3.5.4.16). Catalysed by GTP cyclohydrolase IA: folE (gll1580).
2) Formamidopyrimidine nucleoside triphosphate <=> 2,5-Diaminopyrimidine nucleoside triphosphate. Formamidopyrimidine nucleoside triphosphate + H2O <=> 2,5-Diaminopyrimidine nucleoside triphosphate + Formate (R05046, EC 3.5.4.16). Catalysed by GTP cyclohydrolase IA: folE.
3) 2,5-Diaminopyrimidine nucleoside triphosphate <=> 2,5-Diamino-6-(5'-triphosphoryl-3',4'-trihydroxy-2'-oxopentyl)-amino-4-oxopyrimidine (R05048, EC 3.5.4.16). Catalysed by GTP cyclohydrolase IA: folE.
4) 2,5-Diamino-6-(5'-triphosphoryl-3',4'-trihydroxy-2'-oxopentyl)-amino-4-oxopyrimidine <=> 7,8-Dihydroneopterin 3'-triphosphate. 7,8-Dihydroneopterin 3'-triphosphate + H2O <=> 2,5-Diamino-6-(5'-triphosphoryl-3',4'-trihydroxy-2'-oxopentyl)-amino-4-oxopyrimidine (R04639, EC 3.5.4.16). Catalysed by GTP cyclohydrolase IA: folE.
5) 7,8-Dihydroneopterin 3'-triphosphate <=> 6-Carboxy-5,6,7,8-tetrahydropterin. 7,8-Dihydroneopterin 3'-triphosphate + H2O <=> 6-Carboxy-5,6,7,8-tetrahydropterin + Acetaldehyde + Triphosphate (R09959, EC 4.1.2.50). Catalysed by 6-pyruvoyltetrahydropterin/6-carboxytetrahydropterin synthase: glr3579.
6) 6-Carboxy-5,6,7,8-tetrahydropterin <=> 7-Carboxy-7-carbaguanine. 6-Carboxy-5,6,7,8-tetrahydropterin <=> 7-Carboxy-7-carbaguanine + Ammonia (R10002, EC 4.3.99.3). Catalysed by 7-carboxy-7-deazaguanine synthase: ORF_ID:gll3036 (gll3036).
7) 7-Carboxy-7-carbaguanine <=> 7-Cyano-7-carbaguanine. 2 ATP + Ammonia + 7-Carboxy-7-carbaguanine <=> 2 AMP + 2 Diphosphate + 7-Cyano-7-carbaguanine (R09978, EC 6.3.4.20). Catalysed by 7-cyano-7-deazaguanine synthase: ORF_ID:gll3037 (gll3037).
8) 7-Cyano-7-carbaguanine <=> 7-Aminomethyl-7-carbaguanine. 7-Aminomethyl-7-carbaguanine + 2 NADP+ <=> 7-Cyano-7-carbaguanine + 2 NADPH + 2 H+ (R07605, EC 1.7.1.13). Catalysed by 7-cyano-7-deazaguanine reductase: ORF_ID:gll3593 (gll3593).

## Glycolysis, core module involving three-carbon compounds (module M00002, complete in this genome)
1) Glycerone phosphate <=> D-Glyceraldehyde 3-phosphate. Reaction R01015 (tpi), as in step 4 of module M00165.
2) D-Glyceraldehyde 3-phosphate <=> 3-Phospho-D-glyceroyl phosphate. Reaction R01061 (gap1), as in step 3 of module M00165. Alternatively: Reaction R01063 (gap1), as in step 3 of module M00165.
